One subsystem of 1262741.0 (lanl/friendlyNets), a genome-scale metabolic model of Bacteroides sp. CAG:530: 18 reactions and 15 genes.
The model file names no subsystems; reactions are grouped by the subsystem or pathway that their identifiers have in BiGG, VMH, KEGG or MetaCyc, so a group may be only a fragment of its pathway.

reaction | equation | compartment | EC | gene rule | PMID
D-Fructose 1-phosphate D-glyceraldehyde-3-phosphate-lyase | D-fructose-1-phosphate ⇌ D-Glyceraldehyde + Glycerone-phosphate | cytosol | 4.1.2.13 | CDA74951.1 | -
L-Fuculose-1-phosphate lactaldehyde-lyase | L-Fuculose1-phosphate ⇌ L-Lactaldehyde + Glycerone-phosphate | cytosol | 4.1.2.17 | CDA76639.1 | -
L-Rhamnulose-1-phosphate lactaldehyde-lyase | L-Rhamnulose 1-phosphate ⇌ Glycerone-phosphate + L-Lactaldehyde | cytosol | 4.1.2.19 | CDA75160.1 or CDA75658.1 | -
GDP-L-fucose:NADP+ 4-oxidoreductase (3,5-epimerizing) | GDP-L-fucose + NADP ⇌ NADPH + H+ + GDP-4-dehydro-D-rhamnose | cytosol | 1.1.1.271 | CDA78375.1 | -
D-Glucitol:NAD+ 2-oxidoreductase | Sorbitol + NAD ⇌ NADH + H+ + D-Fructose | cytosol | 1.1.1.124, 1.1.1.138, 1.1.1.14 | CDA75775.1 | -
D-Mannitol:NAD+ 2-oxidoreductase | D-Mannitol + NAD ⇌ NADH + H+ + D-Fructose | cytosol | 1.1.1.11, 1.1.1.124, 1.1.1.138 | CDA77359.1 | -
L-fucose aldose-ketose-isomerase | L-Fucose ⇌ L-Fuculose | cytosol | 5.3.1.25, 5.3.1.3 | CDA76638.1 | -
ATP:L-fuculose 1-phosphotransferase | L-Fuculose + ATP → L-Fuculose1-phosphate + ADP + H+ | cytosol | 2.7.1.51 | CDA76640.1 | -
L-Rhamnose ketol-isomerase | L-Rhamnose ⇌ L-Rhamnulose | cytosol | 5.3.1.14 | CDA75660.1 | -
ATP:L-rhamnulose 1-phosphotransferase | L-Rhamnulose + ATP → L-Rhamnulose 1-phosphate + ADP + H+ | cytosol | 2.7.1.5 | CDA75661.1 | -
L-Rhamnose ketol-isomerase | beta-L-Rhamnose ⇌ L-Rhamnulose | cytosol | 5.3.1.14 | CDA75660.1 | -
L-Rhamnose ketol-isomerase | alpha-L-Rhamnose ⇌ L-Rhamnulose | cytosol | 5.3.1.14 | CDA75660.1 | -
D-Mannose 6-phosphate 1,6-phosphomutase | D-mannose-6-phosphate ⇌ D-Mannose1-phosphate | cytosol | 5.4.2.8 | CDA75932.1 | -
GTP:alpha-D-mannose-1-phosphate guanylyltransferase | D-Mannose1-phosphate + GTP → PPi + GDP-mannose | cytosol | 2.7.7.13 | CDA76670.1 or CDA75962.1 | -
GDP-mannose 4,6-hydro-lyase (GDP-4-dehydro-6-deoxy-D-mannose-forming) | GDP-mannose → H2O + GDP-4-dehydro-D-rhamnose | cytosol | 4.2.1.47 | CDA78374.1 | -
GDP:D-mannose-1-phosphate guanylyltransferase | GDP + D-Mannose1-phosphate → Phosphate + GDP-mannose | cytosol | 2.7.7.22 | CDA76670.1 or CDA75962.1 | -
ATP:D-fructose-1-phosphate 6-phosphotransferase | ATP + D-fructose-1-phosphate → ADP + H+ + D-fructose-1,6-bisphosphate | cytosol | 2.7.1.56 | - | -
D-mannose-6-phosphate aldose-ketose-isomerase | D-mannose-6-phosphate → 6-O-phosphonato-beta-D-fructofuranose | cytosol | 5.3.1.8 | - | -

Subsystem: Fructose and mannose metabolism